999420.3 (emmamglass/ProbioticsAndWomensHealth): Methane metabolism
Organism: Parabacteroides merdae CL03T12C32
8 reactions and 12 genes.
The model file names no subsystems; reactions are grouped by the subsystem or pathway that their identifiers have in BiGG, VMH, KEGG or MetaCyc, so a group may be only a fragment of its pathway.
The model names genes by KEGG entries, such as boa:Bovatus_01772. These are probably homologs, not this organism's own genes.

reaction | equation | compartment | EC | gene rule | PMID
rxn31335_c: Fructose-Bisphosphate Aldolase, Putative | Glycerone-phosphate + Glyceraldehyde3-phosphate ⇌ D-fructose-1,6-bisphosphate | cytosol | 4.1.2.13 | boa:Bovatus_01772 or parc:CI960_11645 or dov:DSCO28_33870 | -
rxn34257_c: Phosphofructokinase | D-fructose-6-phosphate + ATP ⇌ D-fructose-1,6-bisphosphate + ADP + H+ | cytosol | 2.7.1.11 | pdi:BDI_3741 or parc:CI960_20400 | -
rxn31218_c: Fructose-1,6-Bisphosphatase, Putative / D-Fructose-1,6-Bisphosphate 1-Phosphohydrolase, Putative / Fbpase, Putative | H2O + D-fructose-1,6-bisphosphate ⇌ Phosphate + D-fructose-6-phosphate | cytosol | 3.1.3.11 | pdi:BDI_3671 | -
rxn04036_c: (R)-2-phospho-3-sulfolactate phosphohydrolase | (2R)-Phosphosulfolactate + H2O → (2R)-3-Sulfolactate + Phosphate | cytosol | 3.1.3.71 | dys:G7050_16730 | -
rxn06299_c: Hydrogen:Coenzyme F420 Oxidoreductase | Coenzyme F420 + H+ + H2 ⇌ Reduced coenzyme F420 | cytosol | 1.12.98.1 | mfi:DSM1535_1183 or ffo:FFONT_0644 | -
rxn15964_c: 5,10-methylenetetrahydromethanopterin:glycine hydroxymethyltransferase | H4MPT + L-Serine ⇌ 5,10-Methylenetetrahydromethanopterin + H2O + Glycine | cytosol | 2.1.2.-, 2.1.2.1 | pdi:BDI_1271 | -
rxn38706_c: S-FORMYLGLUTATHIONE-HYDROLASE-RXN | S-Formylglutathione + H2O ⇌ GSH + Formate + H+ | cytosol | 3.1.2.12 | pgi:PG_0425 | -
rxn33750_c: Formate dehydrogenase (NADP+) | NADP + Formate → NADPH + CO2 | cytosol | 1.17.1.10, 1.2.1.43 | dml:Dmul_27610 | -

Genes: pdi:BDI_3741, parc:CI960_20400, boa:Bovatus_01772, parc:CI960_11645, dov:DSCO28_33870, dys:G7050_16730, mfi:DSM1535_1183, ffo:FFONT_0644, pdi:BDI_3671, dml:Dmul_27610, pdi:BDI_1271, pgi:PG_0425